A KEGG organism pathway
Organism: Streptomyces sp. CNQ-509 (Prokaryotes > Bacteria > Actinomycetota > Streptomyces)
Derived from the reference map by orthology, which does not show that the pathway is active here.

## Genes
  AA958_06180: anthranilate synthase component I [K01657; EC 4.1.3.27]
  AA958_34005: peptidase M23 [K08642; EC 3.4.24.-]
  AA958_30745: phenazine biosynthesis protein [K20260]
  AA958_30760: phenazine biosynthesis protein [K20260]
  AA958_06680: phospho-2-dehydro-3-deoxyheptonate aldolase [K01626; EC 2.5.1.54]
  AA958_30765: phospho-2-dehydro-3-deoxyheptonate aldolase [K01626; EC 2.5.1.54]
  AA958_30770: isochorismatase [K20261; EC 3.3.2.15]
  AA958_06685: anthranilate synthase [K13063; EC 2.6.1.86]
  AA958_30775: anthranilate synthase [K13063; EC 2.6.1.86]
  AA958_29965: hypothetical protein [K06998; EC 5.3.3.17]
  AA958_30780: 2,3-dihydro-3-hydroxyanthranilate isomerase [K06998; EC 5.3.3.17]
  AA958_30785: phenazine biosynthesis protein [K20262; EC 1.10.3.16]
  AA958_26990: Fis family transcriptional regulator [K07667]
  AA958_15575: glutamate decarboxylase [K01580; EC 4.1.1.15]
  AA958_17520: ABC transporter substrate-binding protein [K02055]
  AA958_17530: ABC transporter permease [K02053]
  AA958_17525: ABC transporter [K02054]
  AA958_17535: ABC transporter ATP-binding protein [K02052]
  AA958_01410: branched-chain amino acid ABC transporter substrate-binding protein [K01999]
  AA958_05965: branched-chain amino acid ABC transporter substrate-binding protein [K01999]
  AA958_29230: ABC transporter substrate-binding protein [K01999]
  AA958_29735: hypothetical protein [K01999]
  AA958_31130: amino acid ABC transporter substrate-binding protein [K01999]
  AA958_34050: branched-chain amino acid ABC transporter substrate-binding protein [K01999]
  AA958_00430: branched-chain amino acid ABC transporter permease [K01997]
  AA958_01415: ABC transporter permease [K01997]
  AA958_05960: ABC transporter permease [K01997]
  AA958_29215: branched-chain amino acid ABC transporter permease [K01997]
  AA958_29725: hypothetical protein [K01997]
  AA958_31135: branched-chain amino acid ABC transporter permease [K01997, K01998]
  AA958_34055: ABC transporter permease [K01997]
  AA958_00425: hypothetical protein [K01998]
  AA958_01420: branched-chain amino acid ABC transporter permease [K01998]
  AA958_05955: branched-chain amino acid ABC transporter permease [K01998]
  AA958_29210: inner-membrane translocator [K01998]
  AA958_34060: branched-chain amino acid ABC transporter permease [K01998]
  AA958_01400: amino acid ABC transporter ATP-binding protein [K01995]
  AA958_05950: branched-chain amino acid ABC transporter ATP-binding protein [K01995]
  livG (AA958_29225): leucine/isoleucine/valine transporter ATP-binding subunit [K01995]
  AA958_29740: ABC transporter permease [K01995]
  AA958_31140: branched-chain amino acid ABC transporter ATP-binding protein [K01995]
  AA958_34065: ABC transporter [K01995]
  AA958_01405: histidinol dehydrogenase [K01996]
  AA958_04870: ABC transporter [K01996]
  AA958_05945: amino acid ABC transporter ATPase [K01996]
  AA958_29220: ABC transporter ATP-binding protein [K01996]
  AA958_29745: ABC transporter ATP-binding protein [K01996]
  AA958_31145: ABC transporter [K01996]
  AA958_34070: amino acid ABC transporter ATPase [K01996]
  AA958_05455: pectate lyase [K01728; EC 4.2.2.2]
  AA958_31685: pectate lyase [K01728; EC 4.2.2.2]
  AA958_06755: long-chain fatty acid--CoA ligase [K01897; EC 6.2.1.3]
  AA958_09385: AMP-dependent synthetase [K01897; EC 6.2.1.3]
  AA958_12555: long-chain fatty acid--CoA ligase [K01897; EC 6.2.1.3]
  AA958_20535: long-chain fatty acid--CoA ligase [K01897; EC 6.2.1.3]
  AA958_28795: long-chain fatty acid--CoA ligase [K01897; EC 6.2.1.3]
  AA958_11125: hypothetical protein [K10914]
  AA958_14470: Crp/Fnr family transcriptional regulator [K10914]
  AA958_33630: beta-mannanase [K01218; EC 3.2.1.78]
  AA958_33340: DeoR faimly transcriptional regulator [K11752; EC 3.5.4.26, 1.1.1.193]
  AA958_23140: peptide ABC transporter substrate-binding protein [K15580]
  AA958_23145: ABC transporter permease [K15581]
  AA958_23150: peptide ABC transporter permease [K15582]
  AA958_23155: methionine ABC transporter ATP-binding protein [K15583]
  AA958_23160: peptide ABC transporter ATP-binding protein [K10823]
  AA958_01240: peptide-binding protein [K02035]
  AA958_02575: hypothetical protein [K02035]
  AA958_04045: ABC transporter substrate-binding protein [K02035]
  AA958_04050: peptide-binding protein [K02035]
  AA958_17050: hypothetical protein [K02035]
  AA958_17315: peptide ABC transporter substrate-binding protein [K02035]
  AA958_23130: hypothetical protein [K02035]
  AA958_23200: ABC transporter [K02035]
  AA958_25415: ABC transporter substrate-binding protein [K02035]
  AA958_26355: ABC transporter substrate-binding protein [K02035]
  AA958_33900: hypothetical protein [K02035]
  AA958_02570: ABC transporter permease [K02033]
  AA958_04475: ABC transporter permease [K02033]
  AA958_17045: hypothetical protein [K02033]
  AA958_17325: peptide ABC transporter permease [K02033]
  AA958_23205: ABC transporter permease [K02033]
  AA958_25420: ABC transporter permease [K02033]
  AA958_26350: ABC transporter permease [K02033]
  AA958_33905: ABC transporter permease [K02033]
  AA958_02565: ABC transporter permease [K02034]
  AA958_04480: ABC transporter [K02031, K02034]
  AA958_17040: diguanylate cyclase [K02034]
  AA958_17330: peptide ABC transporter permease [K02034]
  AA958_23195: ABC transporter permease [K02034]
  AA958_25410: peptide ABC transporter permease [K02034]
  AA958_26345: ABC transporter permease [K02034]
  AA958_33910: peptide ABC transporter permease [K02034]
  AA958_02560: ABC transporter ATP-binding protein [K02031]
  AA958_17030: peptide ABC transporter ATPase [K02031, K02032]
  AA958_17335: methionine ABC transporter ATP-binding protein [K02031]
  AA958_23210: peptide ABC transporter ATPase [K02031]
  AA958_25425: peptide ABC transporter ATPase [K02031]
  AA958_26340: peptide ABC transporter ATPase [K02031]
  AA958_33915: peptide ABC transporter ATPase [K02031]
  AA958_02555: ABC transporter [K02032]
  AA958_04485: peptide ABC transporter ATP-binding protein [K02032]
  AA958_17340: peptide ABC transporter ATPase [K02032]
  AA958_23215: peptide ABC transporter ATPase [K02032]
  AA958_25430: peptide ABC transporter ATPase [K02032]
  AA958_33920: peptide ABC transporter ATP-binding protein [K02032]
  AA958_10690: membrane protein [K03217]
  AA958_16190: protein translocase component YidC [K03217]
  AA958_27295: preprotein translocase subunit SecD [K12257]
  AA958_21015: preprotein translocase subunit SecE [K03073]
  AA958_05680: preprotein translocase subunit SecG [K03075]
  AA958_21275: preprotein translocase subunit SecY [K03076]
  AA958_03285: primase [K03210]
  AA958_11260: preprotein translocase subunit SecA [K03070; EC 7.4.2.8]
  AA958_25875: cell division protein FtsY [K03110]
  AA958_25905: signal recognition particle [K03106; EC 3.6.5.4]
  AA958_15640: hypothetical protein [K20483; EC 3.13.2.4]
  AA958_15645: lanthionine synthetase [K20484; EC 3.13.2.4]
  AA958_04470: ABC transporter substrate-binding protein [K02035]

## Compounds on the reference map, across all species
Oxygen; Orthophosphate; Sulfate; Succinate semialdehyde; 4-Aminobutanoate; L-Noradrenaline; L-Adrenaline; L-Fucose; N-Butyryl-L-homoserine lactone; N-(3-Oxooctanoyl)homoserine lactone; N-Heptanoylhomoserine lactone; N-(3-Hydroxy-7-cis-tetradecenoyl)homoserine lactone; 2-Heptyl-3-hydroxy-quinolone; AI-2; 3',5'-Cyclic diGMP; CAI-1; N-Acyl-L-homoserine lactone; cis-11-Methyl-2-dodecenoic acid; 2-Heptyl-4(1H)-quinolone; N-(4-Coumaroyl)-L-homoserine lactone; (4S)-4-Hydroxy-5-phosphooxypentane-2,3-dione; N-(3-Hydroxybutanoyl)-L-homoserine lactone; N-Hexanoyl-L-homoserine lactone; N-(3-Oxohexanoyl)-L-homoserine lactone; N-Octanoyl-L-homoserine lactone; N-3-Hydroxyoctanoyl-L-homoserine lactone; N-3-Oxo-dodecanoyl-L-homoserine lactone; cis-2-Dodecenoic acid; AIP-1; CSP; CSP; Blp; SHP2; SHP3; cCF10; iCF10; cAD1; iAD1; ComX pheromone; PhrA pentapeptide; PhrC pentapeptide; PhrE pentapeptide; PhrF pentapeptide; PhrG pentapeptide; PhrH pentapeptide; PhrK pentapeptide; NprX peptide; PapR peptide; AIP-2; AIP-3; AIP-4; AgrD peptide; AgrD1 peptide; GBAP; R-THMF

This pathway is Quorum sensing - Streptomyces sp. CNQ-509.
KEGG pathway strc02024
Class: Cellular Processes > Cellular community - prokaryotes

Quorum sensing (QS) is a regulatory system that allows bacteria to share information about cell density and adjust gene expression accordingly. All QS bacteria produce and release chemical signal molecules called autoinducers (AIs) that increase in concentration as a function of cell density. The most commonly studied AIs belong to one of the following three categories: acylated homoserine lactones, also referred to as AI-1, used by Gram-negative bacteria; peptide signals, used by Gram-positive bacteria; and AI-2, used by both Gram-negative and Gram-positive bacteria. QS can be divided into at least 4 steps: production of AIs by the bacterial cell; release of AIs, either actively or passively, into the surrounding environment; recognition of AIs by specific receptors; and leading to changes in gene regulation once they exceed a threshold concentration. The processes controlled by QS include virulence, competence, conjugation, antibiotic production, motility, sporulation, and biofilm formation.

## Related pathways
  Phenazine biosynthesis; Flagellar assembly
